Nitrogen cycle - Haemophilus aegyptius
KEGG pathway haeg01310
Organism: Haemophilus aegyptius (Prokaryotes > Bacteria > other Gammaproteobacteria > Haemophilus)
Derived from the reference map by orthology, which does not show that the pathway is active here.
Class: Pathway map

[Dissimilatory nitrate reduction, nitrate => ammonia (module M00530, partly present)]
1. Nitrate => Nitrite. Nitrite + Acceptor + H2O <=> Nitrate + Reduced acceptor (R00798, EC 1.7.99.-). Catalysed by nitrate reductase (cytochrome): napA (NCTC8502_00875); nitrate reductase (cytochrome), electron transfer subunit: napB (NCTC8502_00872). Alternatively: 2 Ferrocytochrome + Nitrate <=> 2 Ferricytochrome + Nitrite + H2O (R03071, EC 1.9.6.1). Catalysed by nitrate reductase (cytochrome): napA.
2. Nitrite => Ammonia. Ammonia + 2 H2O + 6 Ferricytochrome c <=> Nitrite + 6 Ferrocytochrome c + 6 H+ (R05712, EC 1.7.2.2). Catalysed by nitrite reductase (cytochrome c-552): nrfA (NCTC8502_01203).
